A1R12 (sirno/misosoup): Glycerophospholipid metabolism
Organism: an organism or community that the file does not name
148 reactions and 13 genes.
The model file names no subsystems; reactions are grouped by the subsystem or pathway that their identifiers have in BiGG, VMH, KEGG or MetaCyc, so a group may be only a fragment of its pathway.

- 2-Acyl-sn-glycero-3-phosphoethanolamine (n-C12:0) + ATP + Dodecanoate (n-C12:0) -> AMP + Phosphatidylethanolamine (didodecanoyl, n-C12:0) + Diphosphate in the cytosol. 2-acyl-glycerophospho-ethanolamine acyltransferase (n-C12:0), encoded by SEED_fig_6666666_304712_peg_2219.
- 2-Acyl-sn-glycero-3-phosphoethanolamine (n-C14:0) + ATP + Tetradecanoate (n-C14:0) -> AMP + Phosphatidylethanolamine (ditetradecanoyl, n-C14:0) + Diphosphate in the cytosol. 2-acyl-glycerophospho-ethanolamine acyltransferase (n-C14:0), encoded by SEED_fig_6666666_304712_peg_2219.
- 2-Acyl-sn-glycero-3-phosphoethanolamine (n-C14:1) + ATP + Tetradecenoate (n-C14:1) -> AMP + Phosphatidylethanolamine (ditetradec-7-enoyl, n-C14:1) + Diphosphate in the cytosol. 2-acyl-glycerophospho-ethanolamine acyltransferase (n-C14:1), encoded by SEED_fig_6666666_304712_peg_2219.
- 2-Acyl-sn-glycero-3-phosphoethanolamine (n-C16:0) + ATP + Hexadecanoate (n-C16:0) -> AMP + Phosphatidylethanolamine (dihexadecanoyl, n-C16:0) + Diphosphate in the cytosol. 2-acyl-glycerophospho-ethanolamine acyltransferase (n-C16:0) (EC 2.3.1.40), encoded by SEED_fig_6666666_304712_peg_2219.
- 2-Acyl-sn-glycero-3-phosphoethanolamine (n-C16:1) + ATP + Hexadecenoate (n-C16:1) -> AMP + Phosphatidylethanolamine (dihexadec-9enoyl, n-C16:1) + Diphosphate in the cytosol. 2-acyl-glycerophospho-ethanolamine acyltransferase (n-C16:1), encoded by SEED_fig_6666666_304712_peg_2219.
- 2-Acyl-sn-glycero-3-phosphoethanolamine (n-C18:0) + ATP + Octadecanoate (n-C18:0) -> AMP + Phosphatidylethanolamine (dioctadecanoyl, n-C18:0) + Diphosphate in the cytosol. 2-acyl-glycerophospho-ethanolamine acyltransferase (n-C18:0) (EC 2.3.1.40), encoded by SEED_fig_6666666_304712_peg_2219.
- 2-Acyl-sn-glycero-3-phosphoethanolamine (n-C18:1) + ATP + Octadecenoate (n-C18:1) -> AMP + Phosphatidylethanolamine (dioctadec-11-enoyl, n-C18:1) + Diphosphate in the cytosol. 2-acyl-glycerophospho-ethanolamine acyltransferase (n-C18:1), encoded by SEED_fig_6666666_304712_peg_2219.
- 2-Acyl-sn-glycero-3-phosphoglycerol (n-C12:0) + ATP + Dodecanoate (n-C12:0) -> AMP + Phosphatidylglycerol (didodecanoyl, n-C12:0) + Diphosphate in the cytosol. 2-acyl-glycerophospho-glycerol acyltransferase (n-C12:0), encoded by SEED_fig_6666666_304712_peg_2219.
- 2-Acyl-sn-glycero-3-phosphoglycerol (n-C14:0) + ATP + Tetradecanoate (n-C14:0) -> AMP + Phosphatidylglycerol (ditetradecanoyl, n-C14:0) + Diphosphate in the cytosol. 2-acyl-glycerophospho-glycerol acyltransferase (n-C14:0), encoded by SEED_fig_6666666_304712_peg_2219.
- 2-Acyl-sn-glycero-3-phosphoglycerol (n-C14:1) + ATP + Tetradecenoate (n-C14:1) -> AMP + Phosphatidylglycerol (ditetradec-7-enoyl, n-C14:1) + Diphosphate in the cytosol. 2-acyl-glycerophospho-glycerol acyltransferase (n-C14:1), encoded by SEED_fig_6666666_304712_peg_2219.
- 2-Acyl-sn-glycero-3-phosphoglycerol (n-C16:0) + ATP + Hexadecanoate (n-C16:0) -> AMP + Phosphatidylglycerol (dihexadecanoyl, n-C16:0) + Diphosphate in the cytosol. 2-acyl-glycerophospho-glycerol acyltransferase (n-C16:0), encoded by SEED_fig_6666666_304712_peg_2219.
- 2-Acyl-sn-glycero-3-phosphoglycerol (n-C16:1) + ATP + Hexadecenoate (n-C16:1) -> AMP + Phosphatidylglycerol (dihexadec-9-enoyl, n-C16:1) + Diphosphate in the cytosol. 2-acyl-glycerophospho-glycerol acyltransferase (n-C16:1), encoded by SEED_fig_6666666_304712_peg_2219.
- 2-Acyl-sn-glycero-3-phosphoglycerol (n-C18:0) + ATP + Octadecanoate (n-C18:0) -> AMP + Phosphatidylglycerol (dioctadecanoyl, n-C18:0) + Diphosphate in the cytosol. 2-acyl-glycerophospho-glycerol acyltransferase (n-C18:0), encoded by SEED_fig_6666666_304712_peg_2219.
- 2-Acyl-sn-glycero-3-phosphoglycerol (n-C18:1) + ATP + Octadecenoate (n-C18:1) -> AMP + Phosphatidylglycerol (dioctadec-11-enoyl, n-C18:1) + Diphosphate in the cytosol. 2-acyl-glycerophospho-glycerol acyltransferase (n-C18:1), encoded by SEED_fig_6666666_304712_peg_2219.
- Dodecanoyl-ACP (n-C12:0ACP) + H+ + Phosphate -> Acyl carrier protein + Dodecanoly-phosphate (n-C12:0) in the cytosol. Acyl-(acyl carrier protein):phosphate acyltransferase (C12:0), encoded by SEED_fig_6666666_304712_peg_1798 or SEED_fig_6666666_304712_peg_2335.
- Dodecanoly-phosphate (n-C12:0) + Glycerol 3-phosphate -> 1-dodecanoyl-sn-glycerol 3-phosphate + H+ + Phosphate in the cytosol. Acyl-phosphate:glycerol-3-phosphate acyltransferase (C12:0), encoded by SEED_fig_6666666_304712_peg_2312.
- 1-dodecanoyl-sn-glycerol 3-phosphate + Dodecanoyl-ACP (n-C12:0ACP) -> Acyl carrier protein + 1,2-didodecanoyl-sn-glycerol 3-phosphate in the cytosol. 1-tetradecanoyl-sn-glycerol 3-phosphate O-acyltransferase (n-C12:0) (EC 2.3.1.51), encoded by SEED_fig_6666666_304712_peg_204.
- CTP + H+ + 1,2-didodecanoyl-sn-glycerol 3-phosphate -> CDP-1,2-didodecanoylglycerol + Diphosphate in the cytosol. CDP-diacylglycerol synthetase (n-C12:0) (EC 2.7.7.41), encoded by SEED_fig_6666666_304712_peg_2315.
- CDP-1,2-didodecanoylglycerol + Glycerol 3-phosphate -> CMP + H+ + Phosphatidylglycerophosphate (didodecanoyl, n-C12:0) in the cytosol. Phosphatidylglycerol synthase (n-C12:0) (EC 2.7.8.5), no gene assigned.
- CDP-1,2-didodecanoylglycerol + L-Serine -> CMP + H+ + Phosphatidylserine (didodecanoyl, n-C12:0) in the cytosol. Phosphatidylserine syntase (n-C12:0) (EC 2.7.8.8), encoded by SEED_fig_6666666_304712_peg_1111.
- H+ + Phosphatidylserine (didodecanoyl, n-C12:0) -> CO2 + Phosphatidylethanolamine (didodecanoyl, n-C12:0) in the cytosol. Phosphatidylserine decarboxylase (n-C12:0) (EC 4.1.1.65), no gene assigned.
- H2O + 1,2-didodecanoyl-sn-glycerol 3-phosphate -> 1,2-Diacyl-sn-glycerol (didodecanoyl, n-C12:0) + Phosphate in the cytosol. Phosphatidate phosphatase (n-C12:0), no gene assigned.
- 1,2-Diacyl-sn-glycerol (didodecanoyl, n-C12:0) + ATP -> ADP + H+ + 1,2-didodecanoyl-sn-glycerol 3-phosphate in the cytosol. Diacylglycerol kinase (n-C12:0), encoded by SEED_fig_6666666_304712_peg_948.
- H+ + Myristoyl-ACP (n-C14:0ACP) + Phosphate -> Acyl carrier protein + Tetradecanoyl-phosphate (n-C14:0) in the cytosol. Acyl-(acyl carrier protein):phosphate acyltransferase (C14:0), encoded by SEED_fig_6666666_304712_peg_1798 or SEED_fig_6666666_304712_peg_2335.
- Glycerol 3-phosphate + Tetradecanoyl-phosphate (n-C14:0) -> 1-tetradecanoyl-sn-glycerol 3-phosphate + H+ + Phosphate in the cytosol. Acyl-phosphate:glycerol-3-phosphate acyltransferase (C14:0), encoded by SEED_fig_6666666_304712_peg_2312.
- 1-tetradecanoyl-sn-glycerol 3-phosphate + Myristoyl-ACP (n-C14:0ACP) -> Acyl carrier protein + 1,2-ditetradecanoyl-sn-glycerol 3-phosphate in the cytosol. 1-tetradecanoyl-sn-glycerol 3-phosphate O-acyltransferase (n-C14:0) (EC 2.3.1.51), encoded by SEED_fig_6666666_304712_peg_204.
- CTP + H+ + 1,2-ditetradecanoyl-sn-glycerol 3-phosphate -> CDP-1,2-ditetradecanoylglycerol + Diphosphate in the cytosol. CDP-diacylglycerol synthetase (n-C14:0) (EC 2.7.7.41), encoded by SEED_fig_6666666_304712_peg_2315.
- CDP-1,2-ditetradecanoylglycerol + Glycerol 3-phosphate -> CMP + H+ + Phosphatidylglycerophosphate (ditetradecanoyl, n-C14:0) in the cytosol. Phosphatidylglycerol synthase (n-C14:0), no gene assigned.
- CDP-1,2-ditetradecanoylglycerol + L-Serine -> CMP + H+ + Phosphatidylserine (ditetradecanoyl, n-C14:0) in the cytosol. Phosphatidylserine syntase (n-C14:0), encoded by SEED_fig_6666666_304712_peg_1111.
- H+ + Phosphatidylserine (ditetradecanoyl, n-C14:0) -> CO2 + Phosphatidylethanolamine (ditetradecanoyl, n-C14:0) in the cytosol. Phosphatidylserine decarboxylase (n-C14:0), no gene assigned.
- H2O + 1,2-ditetradecanoyl-sn-glycerol 3-phosphate -> 1,2-Diacyl-sn-glycerol (ditetradecanoyl, n-C14:0) + Phosphate in the cytosol. Phosphatidate phosphatase (n-C14:0), no gene assigned.
- 1,2-Diacyl-sn-glycerol (ditetradecanoyl, n-C14:0) + ATP -> ADP + H+ + 1,2-ditetradecanoyl-sn-glycerol 3-phosphate in the cytosol. Diacylglycerol kinase (n-C14:0), encoded by SEED_fig_6666666_304712_peg_948.
- H+ + Phosphate + Cis-tetradec-7-enoyl-[acyl-carrier protein] (n-C14:1) -> Acyl carrier protein + Tetradecanoyl-phosphate (n-C14:1) in the cytosol. Acyl-(acyl carrier protein):phosphate acyltransferase (C14:1), encoded by SEED_fig_6666666_304712_peg_1798 or SEED_fig_6666666_304712_peg_2335.
- Glycerol 3-phosphate + Tetradecanoyl-phosphate (n-C14:1) -> 1-tetradec-7-enoyl-sn-glycerol 3-phosphate + H+ + Phosphate in the cytosol. Acyl-phosphate:glycerol-3-phosphate acyltransferase (C14:1), encoded by SEED_fig_6666666_304712_peg_2312.
- 1-tetradec-7-enoyl-sn-glycerol 3-phosphate + Cis-tetradec-7-enoyl-[acyl-carrier protein] (n-C14:1) -> Acyl carrier protein + 1,2-ditetradec-7-enoyl-sn-glycerol 3-phosphate in the cytosol. 1-tetradec-7-enoyl-sn-glycerol 3-phosphate O-acyltransferase (n-C14:1) (EC 2.3.1.51), no gene assigned.
- CTP + H+ + 1,2-ditetradec-7-enoyl-sn-glycerol 3-phosphate -> CDP-1,2-ditetradec-7-enoylglycerol + Diphosphate in the cytosol. CDP-diacylglycerol synthetase (n-C14:1) (EC 2.7.7.41), no gene assigned.
- CDP-1,2-ditetradec-7-enoylglycerol + Glycerol 3-phosphate -> CMP + H+ + Phosphatidylglycerophosphate (ditetradec-7-enoyl, n-C14:1) in the cytosol. Phosphatidylglycerol synthase (n-C14:1), no gene assigned.
- CDP-1,2-ditetradec-7-enoylglycerol + L-Serine -> CMP + H+ + Phosphatidylserine (ditetradec-7-enoyl, n-C14:1) in the cytosol. Phosphatidylserine syntase (n-C14:1), encoded by SEED_fig_6666666_304712_peg_1111.
- H+ + Phosphatidylserine (ditetradec-7-enoyl, n-C14:1) -> CO2 + Phosphatidylethanolamine (ditetradec-7-enoyl, n-C14:1) in the cytosol. Phosphatidylserine decarboxylase (n-C14:1), no gene assigned.
- H2O + 1,2-ditetradec-7-enoyl-sn-glycerol 3-phosphate -> 1,2-Diacyl-sn-glycerol (ditetradec-7-enoyl, n-C14:1) + Phosphate in the cytosol. Phosphatidate phosphatase (n-C14:1), no gene assigned.
- 1,2-Diacyl-sn-glycerol (ditetradec-7-enoyl, n-C14:1) + ATP -> ADP + H+ + 1,2-ditetradec-7-enoyl-sn-glycerol 3-phosphate in the cytosol. Diacylglycerol kinase (n-C14:1), encoded by SEED_fig_6666666_304712_peg_948.
- H+ + Palmitoyl-ACP (n-C16:0ACP) + Phosphate -> Acyl carrier protein + Hexadecanoyl-phosphate (n-C16:0) in the cytosol. Acyl-(acyl carrier protein):phosphate acyltransferase (C16:0), encoded by SEED_fig_6666666_304712_peg_1798 or SEED_fig_6666666_304712_peg_2335.
- Glycerol 3-phosphate + Hexadecanoyl-phosphate (n-C16:0) -> 1-hexadecanoyl-sn-glycerol 3-phosphate + H+ + Phosphate in the cytosol. Acyl-phosphate:glycerol-3-phosphate acyltransferase (C16:0), encoded by SEED_fig_6666666_304712_peg_2312.
- 1-hexadecanoyl-sn-glycerol 3-phosphate + Palmitoyl-ACP (n-C16:0ACP) -> Acyl carrier protein + 1,2-dihexadecanoyl-sn-glycerol 3-phosphate in the cytosol. 1-hexadecanoyl-sn-glycerol 3-phosphate O-acyltransferase (n-C16:0) (EC 2.3.1.51), encoded by SEED_fig_6666666_304712_peg_1533 or SEED_fig_6666666_304712_peg_204.
- CTP + H+ + 1,2-dihexadecanoyl-sn-glycerol 3-phosphate -> CDP-1,2-dihexadecanoylglycerol + Diphosphate in the cytosol. CDP-diacylglycerol synthetase (n-C16:0) (EC 2.7.7.41), encoded by SEED_fig_6666666_304712_peg_2315.
- CDP-1,2-dihexadecanoylglycerol + Glycerol 3-phosphate -> CMP + H+ + Phosphatidylglycerophosphate (dihexadecanoyl, n-C16:0) in the cytosol. Phosphatidylglycerol synthase (n-C16:0) (EC 2.7.8.5), no gene assigned.
- CDP-1,2-dihexadecanoylglycerol + L-Serine -> CMP + H+ + Phosphatidylserine (dihexadecanoyl, n-C16:0) in the cytosol. Phosphatidylserine syntase (n-C16:0) (EC 2.7.8.8), encoded by SEED_fig_6666666_304712_peg_1111.
- H+ + Phosphatidylserine (dihexadecanoyl, n-C16:0) -> CO2 + Phosphatidylethanolamine (dihexadecanoyl, n-C16:0) in the cytosol. Phosphatidylserine decarboxylase (n-C16:0) (EC 4.1.1.65), no gene assigned.
- H2O + 1,2-dihexadecanoyl-sn-glycerol 3-phosphate -> 1,2-Diacyl-sn-glycerol (dihexadecanoyl, n-C16:0) + Phosphate in the cytosol. Phosphatidate phosphatase (n-C16:0) (EC 3.1.3.4), no gene assigned.
- 1,2-Diacyl-sn-glycerol (dihexadecanoyl, n-C16:0) + ATP -> ADP + H+ + 1,2-dihexadecanoyl-sn-glycerol 3-phosphate in the cytosol. Diacylglycerol kinase (n-C16:0) (EC 2.7.1.107), encoded by SEED_fig_6666666_304712_peg_948.
- H+ + Cis-hexadec-9-enoyl-[acyl-carrier protein] (n-C16:1) + Phosphate -> Acyl carrier protein + Hexadecanoyl-phosphate (n-C16:1) in the cytosol. Acyl-(acyl carrier protein):phosphate acyltransferase (C16:1), encoded by SEED_fig_6666666_304712_peg_1798 or SEED_fig_6666666_304712_peg_2335.
- Glycerol 3-phosphate + Hexadecanoyl-phosphate (n-C16:1) -> 1-hexadec-9-enoyl-sn-glycerol 3-phosphate + H+ + Phosphate in the cytosol. Acyl-phosphate:glycerol-3-phosphate acyltransferase (C16:1), encoded by SEED_fig_6666666_304712_peg_2312.
- 1-hexadec-9-enoyl-sn-glycerol 3-phosphate + Cis-hexadec-9-enoyl-[acyl-carrier protein] (n-C16:1) -> Acyl carrier protein + 1,2-dihexadec-9-enoyl-sn-glycerol 3-phosphate in the cytosol. 1-hexadec-7-enoyl-sn-glycerol 3-phosphate O-acyltransferase (n-C16:1) (EC 2.3.1.51), encoded by SEED_fig_6666666_304712_peg_204.
- CTP + H+ + 1,2-dihexadec-9-enoyl-sn-glycerol 3-phosphate -> CDP-1,2-dihexadec-9-enoylglycerol + Diphosphate in the cytosol. CDP-diacylglycerol synthetase (n-C16:1) (EC 2.7.7.41), encoded by SEED_fig_6666666_304712_peg_2315.
- CDP-1,2-dihexadec-9-enoylglycerol + Glycerol 3-phosphate -> CMP + H+ + Phosphatidylglycerophosphate (dihexadec-9-enoyl, n-C16:1) in the cytosol. Phosphatidylglycerol synthase (n-C16:1) (EC 2.7.8.5), no gene assigned.
- CDP-1,2-dihexadec-9-enoylglycerol + L-Serine -> CMP + H+ + Phosphatidylserine (dihexadec-9-enoyl, n-C16:1) in the cytosol. Phosphatidylserine syntase (n-C16:1) (EC 2.7.8.8), encoded by SEED_fig_6666666_304712_peg_1111.
- H+ + Phosphatidylserine (dihexadec-9-enoyl, n-C16:1) -> CO2 + Phosphatidylethanolamine (dihexadec-9enoyl, n-C16:1) in the cytosol. Phosphatidylserine decarboxylase (n-C16:1) (EC 4.1.1.65), no gene assigned.
- H+ + Octadecanoyl-ACP (n-C18:0ACP) + Phosphate -> Acyl carrier protein + Octadecanoyl-phosphate (n-C18:0) in the cytosol. Acyl-(acyl carrier protein):phosphate acyltransferase (C18:0), encoded by SEED_fig_6666666_304712_peg_1798 or SEED_fig_6666666_304712_peg_2335.
- Glycerol 3-phosphate + Octadecanoyl-phosphate (n-C18:0) -> 1-octadecanoyl-sn-glycerol 3-phosphate + H+ + Phosphate in the cytosol. Acyl-phosphate:glycerol-3-phosphate acyltransferase (C18:0), encoded by SEED_fig_6666666_304712_peg_2312.
- 1-octadecanoyl-sn-glycerol 3-phosphate + Octadecanoyl-ACP (n-C18:0ACP) -> Acyl carrier protein + 1,2-dioctadecanoyl-sn-glycerol 3-phosphate in the cytosol. 1-octadecanoyl-sn-glycerol 3-phosphate O-acyltransferase (n-C18:0) (EC 2.3.1.51), encoded by SEED_fig_6666666_304712_peg_204.
- CTP + H+ + 1,2-dioctadecanoyl-sn-glycerol 3-phosphate -> CDP-1,2-dioctadecanoylglycerol + Diphosphate in the cytosol. CDP-diacylglycerol synthetase (n-C18:0) (EC 2.7.7.41), encoded by SEED_fig_6666666_304712_peg_2315.
- CDP-1,2-dioctadecanoylglycerol + Glycerol 3-phosphate -> CMP + H+ + Phosphatidylglycerophosphate (dioctadecanoyl, n-C18:0) in the cytosol. Phosphatidylglycerol synthase (n-C18:0) (EC 2.7.8.5), no gene assigned.
- CDP-1,2-dioctadecanoylglycerol + L-Serine -> CMP + H+ + Phosphatidylserine (dioctadecanoyl, n-C18:0) in the cytosol. Phosphatidylserine syntase (n-C18:0) (EC 2.7.8.8), encoded by SEED_fig_6666666_304712_peg_1111.
- H+ + Phosphatidylserine (dioctadecanoyl, n-C18:0) -> CO2 + Phosphatidylethanolamine (dioctadecanoyl, n-C18:0) in the cytosol. Phosphatidylserine decarboxylase (n-C18:0) (EC 4.1.1.65), no gene assigned.
- H2O + 1,2-dioctadecanoyl-sn-glycerol 3-phosphate -> 1,2-Diacyl-sn-glycerol (dioctadecanoyl, n-C18:0) + Phosphate in the cytosol. Phosphatidate phosphatase (n-C18:0), no gene assigned.
- 1,2-Diacyl-sn-glycerol (dioctadecanoyl, n-C18:0) + ATP -> ADP + H+ + 1,2-dioctadecanoyl-sn-glycerol 3-phosphate in the cytosol. Diacylglycerol kinase (n-C18:0), encoded by SEED_fig_6666666_304712_peg_948.
- H+ + Cis-octadec-11-enoyl-[acyl-carrier protein] (n-C18:1) + Phosphate -> Acyl carrier protein + Octadecanoyl-phosphate (n-C18:1) in the cytosol. Acyl-(acyl carrier protein):phosphate acyltransferase (C18:1), encoded by SEED_fig_6666666_304712_peg_1798 or SEED_fig_6666666_304712_peg_2335.
- Glycerol 3-phosphate + Octadecanoyl-phosphate (n-C18:1) -> 1-octadec-11-enoyl-sn-glycerol 3-phosphate + H+ + Phosphate in the cytosol. Acyl-phosphate:glycerol-3-phosphate acyltransferase (C18:1), encoded by SEED_fig_6666666_304712_peg_2312.
- 1-octadec-11-enoyl-sn-glycerol 3-phosphate + Cis-octadec-11-enoyl-[acyl-carrier protein] (n-C18:1) -> Acyl carrier protein + 1,2-dioctadec-11-enoyl-sn-glycerol 3-phosphate in the cytosol. 1-octadec-7-enoyl-sn-glycerol 3-phosphate O-acyltransferase (n-C18:1) (EC 2.3.1.51), encoded by SEED_fig_6666666_304712_peg_204.
- CTP + H+ + 1,2-dioctadec-11-enoyl-sn-glycerol 3-phosphate -> CDP-1,2-dioctadec-11-enoylglycerol + Diphosphate in the cytosol. CDP-diacylglycerol synthetase (n-C18:1) (EC 2.7.7.41), encoded by SEED_fig_6666666_304712_peg_2315.
- CDP-1,2-dioctadec-11-enoylglycerol + Glycerol 3-phosphate -> CMP + H+ + Phosphatidylglycerophosphate (dioctadec-11-enoyl, n-C18:1) in the cytosol. Phosphatidylglycerol synthase (n-C18:1) (EC 2.7.8.5), no gene assigned.
- CDP-1,2-dioctadec-11-enoylglycerol + L-Serine -> CMP + H+ + Phosphatidylserine (dioctadec-11-enoyl, n-C18:1) in the cytosol. Phosphatidylserine syntase (n-C18:1) (EC 2.7.8.8), encoded by SEED_fig_6666666_304712_peg_1111.
- H+ + Phosphatidylserine (dioctadec-11-enoyl, n-C18:1) -> CO2 + Phosphatidylethanolamine (dioctadec-11-enoyl, n-C18:1) in the cytosol. Phosphatidylserine decarboxylase (n-C18:1) (EC 4.1.1.65), no gene assigned.
- Acetol + H+ + NADH -> (R)-Propane-1,2-diol + NAD+ in the cytosol. Aldose reductase (acetol), no gene assigned.
- 1,2-Diacyl-sn-glycerol (dihexadec-9-enoyl, n-C16:1) + ATP -> ADP + H+ + 1,2-dihexadec-9-enoyl-sn-glycerol 3-phosphate in the cytosol. Diacylglycerol kinase (n-C16:1), encoded by SEED_fig_6666666_304712_peg_948.
- 1,2-Diacyl-sn-glycerol (dioctadec-11-enoyl, n-C18:1) + ATP -> ADP + H+ + 1,2-dioctadec-11-enoyl-sn-glycerol 3-phosphate in the cytosol. Diacylglycerol kinase (n-C18:1), encoded by SEED_fig_6666666_304712_peg_948.
- Sn-Glycero-3-phosphoethanolamine + H2O -> Ethanolamine + Glycerol 3-phosphate + H+ in the cytosol. Glycerophosphodiester phosphodiesterase (Glycerophosphoethanolamine) (EC 3.1.4.46), no gene assigned.
- Dodecanoyl-ACP (n-C12:0ACP) + Glycerol 3-phosphate -> 1-dodecanoyl-sn-glycerol 3-phosphate + Acyl carrier protein in the cytosol. Glycerol-3-phosphate acyltransferase (C12:0) (EC 2.3.1.15), encoded by SEED_fig_6666666_304712_peg_1798 or SEED_fig_6666666_304712_peg_2335.
- Glycerol 3-phosphate + Myristoyl-ACP (n-C14:0ACP) -> 1-tetradecanoyl-sn-glycerol 3-phosphate + Acyl carrier protein in the cytosol. Glycerol-3-phosphate acyltransferase (C14:0) (EC 2.3.1.15), encoded by SEED_fig_6666666_304712_peg_1798 or SEED_fig_6666666_304712_peg_2335.
- Glycerol 3-phosphate + Cis-tetradec-7-enoyl-[acyl-carrier protein] (n-C14:1) -> 1-tetradec-7-enoyl-sn-glycerol 3-phosphate + Acyl carrier protein in the cytosol. Glycerol-3-phosphate acyltransferase (C14:1) (EC 2.3.1.15), encoded by SEED_fig_6666666_304712_peg_2335.
- Glycerol 3-phosphate + Palmitoyl-ACP (n-C16:0ACP) -> 1-hexadecanoyl-sn-glycerol 3-phosphate + Acyl carrier protein in the cytosol. Glycerol-3-phosphate acyltransferase (C16:0) (EC 2.3.1.15), encoded by SEED_fig_6666666_304712_peg_1798 or SEED_fig_6666666_304712_peg_2335.
- Glycerol 3-phosphate + Cis-hexadec-9-enoyl-[acyl-carrier protein] (n-C16:1) -> 1-hexadec-9-enoyl-sn-glycerol 3-phosphate + Acyl carrier protein in the cytosol. Glycerol-3-phosphate acyltransferase (C16:1) (EC 2.3.1.15), encoded by SEED_fig_6666666_304712_peg_1798 or SEED_fig_6666666_304712_peg_2335.
- Glycerol 3-phosphate + Octadecanoyl-ACP (n-C18:0ACP) -> 1-octadecanoyl-sn-glycerol 3-phosphate + Acyl carrier protein in the cytosol. Glycerol-3-phosphate acyltransferase (C18:0) (EC 2.3.1.15), encoded by SEED_fig_6666666_304712_peg_1798 or SEED_fig_6666666_304712_peg_2335.
- Glycerol 3-phosphate + Cis-octadec-11-enoyl-[acyl-carrier protein] (n-C18:1) -> 1-octadec-11-enoyl-sn-glycerol 3-phosphate + Acyl carrier protein in the cytosol. Glycerol-3-phosphate acyltransferase (C18:1) (EC 2.3.1.15), encoded by SEED_fig_6666666_304712_peg_1798 or SEED_fig_6666666_304712_peg_2335.
- Glycerol 3-phosphate + NAD+ <-> Dihydroxyacetone phosphate + H+ + NADH in the cytosol. Glycerol-3-phosphate dehydrogenase (NAD) (EC 1.1.1.94), encoded by SEED_fig_6666666_304712_peg_2019 or SEED_fig_6666666_304712_peg_2716.
- Glycerophosphoglycerol + H2O -> Glycerol + Glycerol 3-phosphate + H+ in the cytosol. Glycerophosphodiester phosphodiesterase (Glycerophosphoglycerol) (EC 3.1.4.46), no gene assigned.
- H2O + Phosphatidylglycerophosphate (didodecanoyl, n-C12:0) -> Phosphatidylglycerol (didodecanoyl, n-C12:0) + Phosphate in the periplasm. Phosphatidylglycerol phosphate phosphatase (periplasm, n-C14:0) (EC 3.1.3.27), no gene assigned.
- H2O + Phosphatidylglycerol (didodecanoyl, n-C12:0) -> 2-Acyl-sn-glycero-3-phosphoglycerol (n-C12:0) + Dodecanoate (n-C12:0) + H+ in the periplasm. Phospholipase A1 (phosphatidylglycerol, n-C12:0) (periplasm), encoded by SEED_fig_6666666_304712_peg_357.
- H2O + Phosphatidylglycerol (didodecanoyl, n-C12:0) -> 1-Acyl-sn-glycero-3-phosphoglycerol (n-C12:0) + Dodecanoate (n-C12:0) + H+ in the periplasm. Phospholipase A2 (phosphatidylglycerol, n-C12:0) (periplasm), encoded by SEED_fig_6666666_304712_peg_357.
- 1-Acyl-sn-glycero-3-phosphoglycerol (n-C12:0) + H2O -> Dodecanoate (n-C12:0) + Glycerophosphoglycerol + H+ in the periplasm. Lysophospholipase L1 (2-acylglycerophosphoglycerol, n-C12:0) (periplasm), encoded by SEED_fig_6666666_304712_peg_1295.
- H2O + Phosphatidylglycerophosphate (ditetradecanoyl, n-C14:0) -> Phosphatidylglycerol (ditetradecanoyl, n-C14:0) + Phosphate in the periplasm. Phosphatidylglycerol phosphate phosphatase (periplasm, n-C14:0), no gene assigned.
- H2O + Phosphatidylglycerol (ditetradecanoyl, n-C14:0) -> 2-Acyl-sn-glycero-3-phosphoglycerol (n-C14:0) + H+ + Tetradecanoate (n-C14:0) in the periplasm. Phospholipase A1 (phosphatidylglycerol, n-C14:0) (periplasm), encoded by SEED_fig_6666666_304712_peg_357.
- H2O + Phosphatidylglycerol (ditetradecanoyl, n-C14:0) -> 1-Acyl-sn-glycero-3-phosphoglycerol (n-C14:0) + H+ + Tetradecanoate (n-C14:0) in the periplasm. Phospholipase A2 (phosphatidylglycerol, n-C14:0) (periplasm), encoded by SEED_fig_6666666_304712_peg_357.
- 1-Acyl-sn-glycero-3-phosphoglycerol (n-C14:0) + H2O -> Glycerophosphoglycerol + H+ + Tetradecanoate (n-C14:0) in the periplasm. Lysophospholipase L1 (2-acylglycerophosphoglycerol, n-C14:0) (periplasm), encoded by SEED_fig_6666666_304712_peg_1295.
- H2O + Phosphatidylglycerophosphate (ditetradec-7-enoyl, n-C14:1) -> Phosphatidylglycerol (ditetradec-7-enoyl, n-C14:1) + Phosphate in the periplasm. Phosphatidylglycerol phosphate phosphatase (periplasm, n-C14:1), no gene assigned.
- H2O + Phosphatidylglycerol (ditetradec-7-enoyl, n-C14:1) -> 2-Acyl-sn-glycero-3-phosphoglycerol (n-C14:1) + H+ + Tetradecenoate (n-C14:1) in the periplasm. Phospholipase A1 (phosphatidylglycerol, n-C14:1) (periplasm), encoded by SEED_fig_6666666_304712_peg_357.
- H2O + Phosphatidylglycerol (ditetradec-7-enoyl, n-C14:1) -> 1-Acyl-sn-glycero-3-phosphoglycerol (n-C14:1) + H+ + Tetradecenoate (n-C14:1) in the periplasm. Phospholipase A2 (phosphatidylglycerol, n-C14:1) (periplasm), encoded by SEED_fig_6666666_304712_peg_357.
- 1-Acyl-sn-glycero-3-phosphoglycerol (n-C14:1) + H2O -> Glycerophosphoglycerol + H+ + Tetradecenoate (n-C14:1) in the periplasm. Lysophospholipase L1 (2-acylglycerophosphoglycerol, n-C14:1) (periplasm), encoded by SEED_fig_6666666_304712_peg_1295.
- H2O + Phosphatidylglycerophosphate (dihexadecanoyl, n-C16:0) -> Phosphatidylglycerol (dihexadecanoyl, n-C16:0) + Phosphate in the periplasm. Phosphatidylglycerol phosphate phosphatase (periplasm, n-C16:0) (EC 3.1.3.27), no gene assigned.
- H2O + Phosphatidylglycerol (dihexadecanoyl, n-C16:0) -> 2-Acyl-sn-glycero-3-phosphoglycerol (n-C16:0) + H+ + Hexadecanoate (n-C16:0) in the periplasm. Phospholipase A1 (phosphatidylglycerol, n-C16:0) (periplasm), encoded by SEED_fig_6666666_304712_peg_357.
- H2O + Phosphatidylglycerol (dihexadecanoyl, n-C16:0) -> 1-Acyl-sn-glycero-3-phosphoglycerol (n-C16:0) + H+ + Hexadecanoate (n-C16:0) in the periplasm. Phospholipase A2 (phosphatidylglycerol, n-C16:0) (periplasm), encoded by SEED_fig_6666666_304712_peg_357.
- 1-Acyl-sn-glycero-3-phosphoglycerol (n-C16:0) + H2O -> Glycerophosphoglycerol + H+ + Hexadecanoate (n-C16:0) in the periplasm. Lysophospholipase L1 (2-acylglycerophosphoglycerol, n-C16:0) (periplasm), encoded by SEED_fig_6666666_304712_peg_1295.
- H2O + Phosphatidylglycerophosphate (dihexadec-9-enoyl, n-C16:1) -> Phosphatidylglycerol (dihexadec-9-enoyl, n-C16:1) + Phosphate in the periplasm. Phosphatidylglycerol phosphate phosphatase (periplasm, n-C16:1) (EC 3.1.3.27), no gene assigned.
- H2O + Phosphatidylglycerol (dihexadec-9-enoyl, n-C16:1) -> 2-Acyl-sn-glycero-3-phosphoglycerol (n-C16:1) + H+ + Hexadecenoate (n-C16:1) in the periplasm. Phospholipase A1 (phosphatidylglycerol, n-C16:1) (periplasm), encoded by SEED_fig_6666666_304712_peg_357.
- H2O + Phosphatidylglycerol (dihexadec-9-enoyl, n-C16:1) -> 1-Acyl-sn-glycero-3-phosphoglycerol (n-C16:1) + H+ + Hexadecenoate (n-C16:1) in the periplasm. Phospholipase A2 (phosphatidylglycerol, n-C16:1) (periplasm), encoded by SEED_fig_6666666_304712_peg_357.
- 1-Acyl-sn-glycero-3-phosphoglycerol (n-C16:1) + H2O -> Glycerophosphoglycerol + H+ + Hexadecenoate (n-C16:1) in the periplasm. Lysophospholipase L1 (2-acylglycerophosphoglycerol, n-C16:1) (periplasm), encoded by SEED_fig_6666666_304712_peg_1295.
- H2O + Phosphatidylglycerophosphate (dioctadecanoyl, n-C18:0) -> Phosphatidylglycerol (dioctadecanoyl, n-C18:0) + Phosphate in the periplasm. Phosphatidylglycerol phosphate phosphatase (periplasm, n-C18:0) (EC 3.1.3.27), no gene assigned.
- H2O + Phosphatidylglycerol (dioctadecanoyl, n-C18:0) -> 2-Acyl-sn-glycero-3-phosphoglycerol (n-C18:0) + H+ + Octadecanoate (n-C18:0) in the periplasm. Phospholipase A1 (phosphatidylglycerol, n-C18:0) (periplasm), encoded by SEED_fig_6666666_304712_peg_357.
- H2O + Phosphatidylglycerol (dioctadecanoyl, n-C18:0) -> 1-Acyl-sn-glycero-3-phosphoglycerol (n-C18:0) + H+ + Octadecanoate (n-C18:0) in the periplasm. Phospholipase A2 (phosphatidylglycerol, n-C18:0) (periplasm), encoded by SEED_fig_6666666_304712_peg_357.
- 1-Acyl-sn-glycero-3-phosphoglycerol (n-C18:0) + H2O -> Glycerophosphoglycerol + H+ + Octadecanoate (n-C18:0) in the periplasm. Lysophospholipase L1 (2-acylglycerophosphoglycerol, n-C18:0) (periplasm), encoded by SEED_fig_6666666_304712_peg_1295.
- H2O + Phosphatidylglycerophosphate (dioctadec-11-enoyl, n-C18:1) -> Phosphatidylglycerol (dioctadec-11-enoyl, n-C18:1) + Phosphate in the periplasm. Phosphatidylglycerol phosphate phosphatase (periplasm, n-C18:1) (EC 3.1.3.27), no gene assigned.
- H2O + Phosphatidylglycerol (dioctadec-11-enoyl, n-C18:1) -> 2-Acyl-sn-glycero-3-phosphoglycerol (n-C18:1) + H+ + Octadecenoate (n-C18:1) in the periplasm. Phospholipase A1 (phosphatidylglycerol, n-C18:1) (periplasm), encoded by SEED_fig_6666666_304712_peg_357.
- H2O + Phosphatidylglycerol (dioctadec-11-enoyl, n-C18:1) -> 1-Acyl-sn-glycero-3-phosphoglycerol (n-C18:1) + H+ + Octadecenoate (n-C18:1) in the periplasm. Phospholipase A2 (phosphatidylglycerol, n-C18:1) (periplasm), encoded by SEED_fig_6666666_304712_peg_357.
- 1-Acyl-sn-glycero-3-phosphoglycerol (n-C18:1) + H2O -> Glycerophosphoglycerol + H+ + Octadecenoate (n-C18:1) in the periplasm. Lysophospholipase L1 (2-acylglycerophosphoglycerol, n-C18:1) (periplasm), encoded by SEED_fig_6666666_304712_peg_1295.
- H2O + Phosphatidylethanolamine (didodecanoyl, n-C12:0) -> 2-Acyl-sn-glycero-3-phosphoethanolamine (n-C12:0) + Dodecanoate (n-C12:0) + H+ in the periplasm. Phospholipase A1 (phosphatidylethanolamine, n-C12:0) (periplasm), encoded by SEED_fig_6666666_304712_peg_357.
- H2O + Phosphatidylethanolamine (ditetradecanoyl, n-C14:0) -> 2-Acyl-sn-glycero-3-phosphoethanolamine (n-C14:0) + H+ + Tetradecanoate (n-C14:0) in the periplasm. Phospholipase A1 (phosphatidylethanolamine, n-C14:0) (periplasm), encoded by SEED_fig_6666666_304712_peg_357.
- H2O + Phosphatidylethanolamine (ditetradec-7-enoyl, n-C14:1) -> 2-Acyl-sn-glycero-3-phosphoethanolamine (n-C14:1) + H+ + Tetradecenoate (n-C14:1) in the periplasm. Phospholipase A1 (phosphatidylethanolamine, n-C14:1) (periplasm), encoded by SEED_fig_6666666_304712_peg_357.
- H2O + Phosphatidylethanolamine (dihexadec-9enoyl, n-C16:1) -> 2-Acyl-sn-glycero-3-phosphoethanolamine (n-C16:1) + H+ + Hexadecenoate (n-C16:1) in the periplasm. Phospholipase A1 (phosphatidylethanolamine, n-C16:1) (periplasm), encoded by SEED_fig_6666666_304712_peg_357.
- H2O + Phosphatidylethanolamine (dioctadecanoyl, n-C18:0) -> 2-Acyl-sn-glycero-3-phosphoethanolamine (n-C18:0) + H+ + Octadecanoate (n-C18:0) in the periplasm. Phospholipase A1 (phosphatidylethanolamine, n-C18:0) (periplasm) (EC 3.1.1.32), encoded by SEED_fig_6666666_304712_peg_357.
- H2O + Phosphatidylethanolamine (dioctadec-11-enoyl, n-C18:1) -> 2-Acyl-sn-glycero-3-phosphoethanolamine (n-C18:1) + H+ + Octadecenoate (n-C18:1) in the periplasm. Phospholipase A1 (phosphatidylethanolamine, n-C18:1) (periplasm), encoded by SEED_fig_6666666_304712_peg_357.
- H2O + 1,2-didodecanoyl-sn-glycerol 3-phosphate -> 1-dodecanoyl-sn-glycerol 3-phosphate + Dodecanoate (n-C12:0) + H+ in the periplasm. Phospholipase A2 (phosphatidate, n-C12:0) (periplasm) (EC 3.1.1.4), encoded by SEED_fig_6666666_304712_peg_357.
- 1-dodecanoyl-sn-glycerol 3-phosphate + H2O -> Dodecanoate (n-C12:0) + Glycerol 3-phosphate + H+ in the periplasm. Lysophospholipase L1 (2-acylglycerophosphotidate, n-C12:0) (periplasm) (EC 3.1.1.5), encoded by SEED_fig_6666666_304712_peg_1295.
- H2O + 1,2-ditetradecanoyl-sn-glycerol 3-phosphate -> 1-tetradecanoyl-sn-glycerol 3-phosphate + H+ + Tetradecanoate (n-C14:0) in the periplasm. Phospholipase A2 (phosphatidate, n-C14:0) (periplasm) (EC 3.1.1.4), encoded by SEED_fig_6666666_304712_peg_357.
- 1-tetradecanoyl-sn-glycerol 3-phosphate + H2O -> Glycerol 3-phosphate + H+ + Tetradecanoate (n-C14:0) in the periplasm. Lysophospholipase L1 (2-acylglycerophosphotidate, n-C14:0) (periplasm) (EC 3.1.1.5), encoded by SEED_fig_6666666_304712_peg_1295.
- H2O + 1,2-ditetradec-7-enoyl-sn-glycerol 3-phosphate -> 1-tetradec-7-enoyl-sn-glycerol 3-phosphate + H+ + Tetradecenoate (n-C14:1) in the periplasm. Phospholipase A2 (phosphatidate, n-C14:1) (periplasm) (EC 3.1.1.4), encoded by SEED_fig_6666666_304712_peg_357.
- 1-tetradec-7-enoyl-sn-glycerol 3-phosphate + H2O -> Glycerol 3-phosphate + H+ + Tetradecenoate (n-C14:1) in the periplasm. Lysophospholipase L1 (2-acylglycerophosphotidate, n-C14:1) (periplasm) (EC 3.1.1.5), encoded by SEED_fig_6666666_304712_peg_1295.
- H2O + 1,2-dihexadecanoyl-sn-glycerol 3-phosphate -> 1-hexadecanoyl-sn-glycerol 3-phosphate + H+ + Hexadecanoate (n-C16:0) in the periplasm. Phospholipase A2 (phosphatidate, n-C16:0) (periplasm) (EC 3.1.1.4), encoded by SEED_fig_6666666_304712_peg_357.
- 1-hexadecanoyl-sn-glycerol 3-phosphate + H2O -> Glycerol 3-phosphate + H+ + Hexadecanoate (n-C16:0) in the periplasm. Lysophospholipase L1 (2-acylglycerophosphotidate, n-C16:0) (periplasm) (EC 3.1.1.5), encoded by SEED_fig_6666666_304712_peg_1295.
- H2O + 1,2-dihexadec-9-enoyl-sn-glycerol 3-phosphate -> 1-hexadec-9-enoyl-sn-glycerol 3-phosphate + H+ + Hexadecenoate (n-C16:1) in the periplasm. Phospholipase A2 (phosphatidate, n-C16:1) (periplasm), encoded by SEED_fig_6666666_304712_peg_357.
- 1-hexadec-9-enoyl-sn-glycerol 3-phosphate + H2O -> Glycerol 3-phosphate + H+ + Hexadecenoate (n-C16:1) in the periplasm. Lysophospholipase L1 (2-acylglycerophosphotidate, n-C16:1) (periplasm), encoded by SEED_fig_6666666_304712_peg_1295.
- H2O + 1,2-dioctadecanoyl-sn-glycerol 3-phosphate -> 1-octadecanoyl-sn-glycerol 3-phosphate + H+ + Octadecanoate (n-C18:0) in the periplasm. Phospholipase A2 (phosphatidate, n-C18:0) (periplasm) (EC 3.1.1.4), encoded by SEED_fig_6666666_304712_peg_357.
- 1-octadecanoyl-sn-glycerol 3-phosphate + H2O -> Glycerol 3-phosphate + H+ + Octadecanoate (n-C18:0) in the periplasm. Lysophospholipase L1 (2-acylglycerophosphotidate, n-C18:0) (periplasm) (EC 3.1.1.5), encoded by SEED_fig_6666666_304712_peg_1295.
- H2O + 1,2-dioctadec-11-enoyl-sn-glycerol 3-phosphate -> 1-octadec-11-enoyl-sn-glycerol 3-phosphate + H+ + Octadecenoate (n-C18:1) in the periplasm. Phospholipase A2 (phosphatidate, n-C18:1) (periplasm), encoded by SEED_fig_6666666_304712_peg_357.
- 1-octadec-11-enoyl-sn-glycerol 3-phosphate + H2O -> Glycerol 3-phosphate + H+ + Octadecenoate (n-C18:1) in the periplasm. Lysophospholipase L1 (2-acylglycerophosphotidate, n-C18:1) (periplasm), encoded by SEED_fig_6666666_304712_peg_1295.
- H2O + Phosphatidylethanolamine (didodecanoyl, n-C12:0) -> 1-Acyl-sn-glycero-3-phosphoethanolamine (n-C12:0) + Dodecanoate (n-C12:0) + H+ in the periplasm. Phospholipase A2 (phosphatidylethanolamine, n-C12:0) (periplasm), encoded by SEED_fig_6666666_304712_peg_357.
- 1-Acyl-sn-glycero-3-phosphoethanolamine (n-C12:0) + H2O -> Dodecanoate (n-C12:0) + Sn-Glycero-3-phosphoethanolamine + H+ in the periplasm. Lysophospholipase L1 (2-acylglycerophosphoethanolamine, n-C12:0) (periplasm), encoded by SEED_fig_6666666_304712_peg_1295.
- H2O + Phosphatidylethanolamine (ditetradecanoyl, n-C14:0) -> 1-Acyl-sn-glycero-3-phosphoethanolamine (n-C14:0) + H+ + Tetradecanoate (n-C14:0) in the periplasm. Phospholipase A2 (phosphatidylethanolamine, n-C14:0) (periplasm), encoded by SEED_fig_6666666_304712_peg_357.
- 1-Acyl-sn-glycero-3-phosphoethanolamine (n-C14:0) + H2O -> Sn-Glycero-3-phosphoethanolamine + H+ + Tetradecanoate (n-C14:0) in the periplasm. Lysophospholipase L1 (2-acylglycerophosphoethanolamine, n-C14:0) (periplasm), encoded by SEED_fig_6666666_304712_peg_1295.
- H2O + Phosphatidylethanolamine (ditetradec-7-enoyl, n-C14:1) -> 1-Acyl-sn-glycero-3-phosphoethanolamine (n-C14:1) + H+ + Tetradecenoate (n-C14:1) in the periplasm. Phospholipase A2 (phosphatidylethanolamine, n-C14:1) (periplasm), encoded by SEED_fig_6666666_304712_peg_357.
- 1-Acyl-sn-glycero-3-phosphoethanolamine (n-C14:1) + H2O -> Sn-Glycero-3-phosphoethanolamine + H+ + Tetradecenoate (n-C14:1) in the periplasm. Lysophospholipase L1 (2-acylglycerophosphoethanolamine, n-C14:1) (periplasm), encoded by SEED_fig_6666666_304712_peg_1295.
- H2O + Phosphatidylethanolamine (dihexadecanoyl, n-C16:0) -> 1-Acyl-sn-glycero-3-phosphoethanolamine (n-C16:0) + H+ + Hexadecanoate (n-C16:0) in the periplasm. Phospholipase A2 (phosphatidylethanolamine, n-C16:0) (periplasm), encoded by SEED_fig_6666666_304712_peg_357.
- 1-Acyl-sn-glycero-3-phosphoethanolamine (n-C16:0) + H2O -> Sn-Glycero-3-phosphoethanolamine + H+ + Hexadecanoate (n-C16:0) in the periplasm. Lysophospholipase L1 (2-acylglycerophosphoethanolamine, n-C16:0) (periplasm), encoded by SEED_fig_6666666_304712_peg_1295.
- H2O + Phosphatidylethanolamine (dihexadec-9enoyl, n-C16:1) -> 1-Acyl-sn-glycero-3-phosphoethanolamine (n-C16:1) + H+ + Hexadecenoate (n-C16:1) in the periplasm. Phospholipase A2 (phosphatidylethanolamine, n-C16:1) (periplasm), encoded by SEED_fig_6666666_304712_peg_357.
- 1-Acyl-sn-glycero-3-phosphoethanolamine (n-C16:1) + H2O -> Sn-Glycero-3-phosphoethanolamine + H+ + Hexadecenoate (n-C16:1) in the periplasm. Lysophospholipase L1 (2-acylglycerophosphoethanolamine, n-C16:1) (periplasm), encoded by SEED_fig_6666666_304712_peg_1295.
- H2O + Phosphatidylethanolamine (dioctadecanoyl, n-C18:0) -> 1-Acyl-sn-glycero-3-phosphoethanolamine (n-C18:0) + H+ + Octadecanoate (n-C18:0) in the periplasm. Phospholipase A2 (phosphatidylethanolamine, n-C18:0) (periplasm), encoded by SEED_fig_6666666_304712_peg_357.
- 1-Acyl-sn-glycero-3-phosphoethanolamine (n-C18:0) + H2O -> Sn-Glycero-3-phosphoethanolamine + H+ + Octadecanoate (n-C18:0) in the periplasm. Lysophospholipase L1 (2-acylglycerophosphoethanolamine, n-C18:0) (periplasm), encoded by SEED_fig_6666666_304712_peg_1295.
- H2O + Phosphatidylethanolamine (dioctadec-11-enoyl, n-C18:1) -> 1-Acyl-sn-glycero-3-phosphoethanolamine (n-C18:1) + H+ + Octadecenoate (n-C18:1) in the periplasm. Phospholipase A2 (phosphatidylethanolamine, n-C18:1) (periplasm), encoded by SEED_fig_6666666_304712_peg_357.
- 1-Acyl-sn-glycero-3-phosphoethanolamine (n-C18:1) + H2O -> Sn-Glycero-3-phosphoethanolamine + H+ + Octadecenoate (n-C18:1) in the periplasm. Lysophospholipase L1 (2-acylglycerophosphoethanolamine, n-C18:1) (periplasm), encoded by SEED_fig_6666666_304712_peg_1295.